One subsystem of AGORA2 Streptococcus pneumoniae England14 9, a genome-scale metabolic model of Streptococcus pneumoniae England14 9, version 2.01: 3 reactions and 1 gene.

reaction | equation | compartment | EC | gene rule | PMID
Myo-Inositol 1-Phosphatase | H2O + 1D-myo-inositol 1-phosphate(2-) -> myo-inositol + phosphate | cytosol | 3.1.3.25 | CN75_RS09430 | -
Myo-Inositol 3-Phosphatase | H2O + 1D-myo-inositol 3-phosphate(2-) -> myo-inositol + phosphate | cytosol | 3.1.3.25 | CN75_RS09430 | -
Myo-Inositol 4-Phosphatase | H2O + 1D-myo-inositol 4-phosphate(2-) -> myo-inositol + phosphate | cytosol | 3.1.3.25 | CN75_RS09430 | -

Subsystem: Inositol phosphate metabolism